One subsystem of KG3 (YunliEricHsieh/IMIC), a genome-scale metabolic model of an organism or community that the file does not name: 4 reactions and 8 genes.
The model file names no subsystems; reactions are grouped by the subsystem or pathway that their identifiers have in BiGG, VMH, KEGG or MetaCyc, so a group may be only a fragment of its pathway.

- APS + trdrd → AMP + H+ + Sulfite + trdox in the cytosol. AMP,sulfite:thioredoxin-disulfide oxidoreductase(adenosine-5'-phosphosulfate-forming) (EC 1.8.4.10), encoded by gene-HLX45_08435 and gene-HLX45_07175.
- 3 NADPH + 3 H+ + Sulfite → 3 H2O + 3 NADP + H2S in the cytosol. hydrogen-sulfide:NADP+ oxidoreductase (EC 1.8.2.2, 1.8.1.2), encoded by gene-HLX45_07185 and gene-HLX45_07180.
- HCN + H2S2O3 ⇌ H+ + Sulfite + Thiocyanate in the cytosol. thiosulfate:cyanide sulfurtranserase (EC 2.8.1.1), encoded by gene-HLX45_13700.
- 3-phosphoadenylylsulfate + trdrd → Adenosine 3-5-bisphosphate + H+ + Sulfite + trdox in the cytosol. adenosine 3',5'-bisphosphate,sulfite:oxidized-thioredoxin oxidoreductase (3'-phosphoadenosine-5'-phosphosulfate -forming) (EC 1.8.4.8), encoded by (gene-HLX45_08435 and gene-HLX45_07175) or (gene-HLX45_14620 and gene-HLX45_01725 and gene-HLX45_01340).

Subsystem: Sulfur metabolism